One subsystem of KBase model GCF_000153485.2, a genome-scale metabolic model of Psychroflexus torquis ATCC 700755: 6 reactions and 6 genes.
The model file names no subsystems; reactions are grouped by the subsystem or pathway that their identifiers have in BiGG, VMH, KEGG or MetaCyc, so a group may be only a fragment of its pathway.

1. ATP:4-amino-5-hydroxymethyl-2-methylpyrimidine 5-phosphotransferase, EC 2.7.1.49
   ATP + Toxopyrimidine ⇌ ADP + H+ + 4-Amino-5-phosphomethyl-2-methylpyrimidine  (cytosol)
   Genes: P700755_RS14450

2. ATP:4-amino-2-methyl-5-phosphomethylpyrimidine phosphotransferase, EC 2.7.4.7
   ATP + H+ + 4-Amino-5-phosphomethyl-2-methylpyrimidine ⇌ ADP + 4-Amino-2-methyl-5-diphosphomethylpyrimidine  (cytosol)
   Genes: P700755_RS14450

3. 2-methyl-4-amino-5-hydroxymethylpyrimidine-diphosphate:4-methyl-5-(2-phosphoethyl)-thiazole 2-methyl-4-aminopyridine-5-methenyltransferase, EC 2.5.1.3
   4-Methyl-5--2-phosphoethyl-thiazole + 4-Amino-2-methyl-5-diphosphomethylpyrimidine ⇌ PPi + Thiamine phosphate  (cytosol)
   Genes: P700755_RS17200 and P700755_RS14430

4. ATP:thiamin-phosphate phosphotransferase, EC 2.7.4.16
   ATP + H+ + Thiamine phosphate ⇌ ADP + TPP  (cytosol)
   Genes: P700755_RS05130

5. 1-Deoxy-D-xylulose-5-phosphate pyruvate-lyase (carboxylating), EC 2.2.1.7
   Pyruvate + H+ + Glyceraldehyde3-phosphate → CO2 + 1-deoxy-D-xylulose5-phosphate  (cytosol)
   Genes: P700755_RS09170

6. ATP:4-methyl-5-(2-hydroxyethyl)-thiazole 2-phosphotransferase, EC 2.7.1.50
   ATP + 4-Methyl-5--2-hydroxyethyl-thiazole ⇌ ADP + H+ + 4-Methyl-5--2-phosphoethyl-thiazole  (cytosol)
   Genes: P700755_RS14440

Genes: P700755_RS17200, P700755_RS14430, P700755_RS14450, P700755_RS09170, P700755_RS14440, P700755_RS05130

Subsystem: Thiamine metabolism